One subsystem of Lactobacillus jensenii DSM 20557 (Tjmoutinho/Lactobacillus), a genome-scale metabolic model of Lactobacillus jensenii DSM 20557: 6 reactions and 4 genes.
The model file names no subsystems; reactions are grouped by the subsystem or pathway that their identifiers have in BiGG, VMH, KEGG or MetaCyc, so a group may be only a fragment of its pathway.

1. Methylthioadenosine methylthioribohydrolase, EC 3.2.2.16, 3.2.2.9
   H2O + 5-Methylthioadenosine <-> Adenine + 5-Methylthio-D-ribose  (cytosol)
   Genes: 1423762_._3_._peg_._587 and 1423762_._3_._peg_._587

2. S-Adenosyl-L-homocysteine homocysteinylribohydrolase, EC 3.2.2.9
   H2O + S-Adenosyl-homocysteine <-> Adenine + S-Ribosylhomocysteine  (cytosol)
   Genes: 1423762_._3_._peg_._587 and 1423762_._3_._peg_._587

3. L-Cysteine hydrogen-sulfide-lyase (deaminating; pyruvate-forming), EC 4.1.99.1, 4.4.1.1, 4.4.1.28
   H2O + L-Cysteine -> NH3 + Pyruvate + H+ + H2S  (cytosol)
   Genes: 1423762_._3_._peg_._1052

4. ATP:L-methionine S-adenosyltransferase, EC 2.5.1.6
   H2O + ATP + L-Methionine -> Phosphate + PPi + S-Adenosyl-L-methionine + H+  (cytosol)
   Genes: 1423762_._3_._peg_._788

5. 3-Mercaptolactate:NAD+ oxidoreductase, EC 1.1.1.27
   NAD + 3-Mercaptolactate <-> NADH + H+ + Mercaptopyruvate  (cytosol)
   Genes: 1423762_._3_._peg_._1229

6. S-Adenosyl-L-homocysteine hydrolase, EC 3.3.1.1
   H2O + S-Adenosyl-homocysteine -> Homocysteine + Adenosine  (cytosol)

Genes: 1423762_._3_._peg_._587, 1423762_._3_._peg_._1052, 1423762_._3_._peg_._788, 1423762_._3_._peg_._1229

Subsystem: Cysteine and methionine metabolism